Membrane Lipid Metabolism in Mobiluncus mulieris ATCC 35243
Subsystem of EMBL GEMs Mobiluncus mulieris ATCC 35243, a genome-scale metabolic model of Mobiluncus mulieris ATCC 35243. It holds 25 reactions and 1 gene.
The model file names no subsystems; reactions are grouped by the subsystem or pathway that their identifiers have in BiGG, VMH, KEGG or MetaCyc, so a group may be only a fragment of its pathway.

1. Acetyl-CoA C-acyltransferase (hexanoyl-CoA) (r) (ACACT3r), EC 2.3.1.9
   Acetyl-CoA + Hexanoyl-CoA (n-C6:0CoA) <=> 3-Oxooctanoyl-CoA + CoA  (cytosol)

2. Acetyl-CoA C-acyltransferase (octanoyl-CoA) (r) (ACACT4r), EC 2.3.1.9
   Acetyl-CoA + Octanoyl-CoA (n-C8:0CoA) <=> 3-Oxodecanoyl-CoA + CoA  (cytosol)

3. Acyl-CoA dehydrogenase (octanoyl-CoA) (ACOAD3f), EC 1.3.99.3
   FAD + Octanoyl-CoA (n-C8:0CoA) <=> FADH2 + Trans-Oct-2-enoyl-CoA  (cytosol)

4. 3-hydroxyacyl-CoA dehydratase (3-hydroxyoctanoyl-CoA) (ECOAH3), EC 4.2.1.74
   (S)-3-Hydroxyoctanoyl-CoA <=> H2O + Trans-Oct-2-enoyl-CoA  (cytosol)

5. Acyl-CoA dehydrogenase (decanoyl-CoA) (ACOAD4f), EC 1.3.99.3
   Decanoyl-CoA (n-C10:0CoA) + FAD <=> Trans-Dec-2-enoyl-CoA + FADH2  (cytosol)

6. 3-hydroxyacyl-CoA dehydratase (3-hydroxydecanoyl-CoA) (ECOAH4), EC 4.2.1.74
   (S)-3-Hydroxydecanoyl-CoA <=> Trans-Dec-2-enoyl-CoA + H2O  (cytosol)

7. Acyl-CoA dehydrogenase (octadecanoyl-CoA) (ACOAD8f)
   FAD + Stearoyl-CoA (n-C18:0CoA) <=> FADH2 + Trans-Octadec-2-enoyl-CoA  (cytosol)

8. 3-cis-2-trans-enoyl-CoA isomerase (CTECOAI8), EC 5.3.3.8
   Octadecenoyl-CoA (n-C18:1CoA) <=> Trans-Octadec-2-enoyl-CoA  (cytosol)
   Genes: F4555_RS00705 [WP_004013159_1]

9. 3-hydroxyacyl-CoA dehydratase (3-hydroxyoctadecanoyl-CoA) (ECOAH8), EC 4.2.1.134
   (S)-3-Hydroxyoctadecanoyl-CoA <=> H2O + Trans-Octadec-2-enoyl-CoA  (cytosol)

10. 3-cis-2-trans-enoyl-CoA isomerase (CTECOAI6), EC 5.3.3.8
   Tetradecenoyl-CoA (n-C14:1CoA) <=> Trans-Tetradec-2-enoyl-CoA  (cytosol)
   Genes: F4555_RS00705 [WP_004013159_1]

11. 3-cis-2-trans-enoyl-CoA isomerase (CTECOAI7), EC 5.3.3.8
   Hexadecenoyl-CoA (n-C16:1CoA) <=> Trans-Hexadec-2-enoyl-CoA  (cytosol)
   Genes: F4555_RS00705 [WP_004013159_1]

12. 3-hydroxyacyl-CoA dehydrogenase (3-oxooctanoyl-CoA) (HACD3i), EC 1.1.1.35
   (S)-3-Hydroxyoctanoyl-CoA + NAD+ => 3-Oxooctanoyl-CoA + H+ + NADH  (cytosol)
   Genes: F4555_RS00705 [WP_004013159_1]

13. 3-hydroxyacyl-CoA dehydrogenase (3-oxodecanoyl-CoA) (HACD4i), EC 1.1.1.35
   (S)-3-Hydroxydecanoyl-CoA + NAD+ => 3-Oxodecanoyl-CoA + H+ + NADH  (cytosol)
   Genes: F4555_RS00705 [WP_004013159_1]

14. 3-hydroxyacyl-CoA dehydrogenase (acetoacetyl-CoA) (HACD1), EC 1.1.1.35
   Acetoacetyl-CoA + H+ + NADH <=> (S)-3-Hydroxybutanoyl-CoA + NAD+  (cytosol)

15. 3-hydroxyacyl-CoA dehydrogenase (acetoacetyl-CoA) (HACD1i), EC 1.1.1.35
   (S)-3-Hydroxybutanoyl-CoA + NAD+ => Acetoacetyl-CoA + H+ + NADH  (cytosol)
   Genes: F4555_RS00705 [WP_004013159_1]

16. 3-hydroxyacyl-CoA dehydrogenase (3-oxohexanoyl-CoA) (HACD2), EC 1.1.1.35
   3-Oxohexanoyl-CoA + H+ + NADH <=> (S)-3-Hydroxyhexanoyl-CoA + NAD+  (cytosol)

17. 3-hydroxyacyl-CoA dehydrogenase (3-oxohexanoyl-CoA) (HACD2i), EC 1.1.1.35
   (S)-3-Hydroxyhexanoyl-CoA + NAD+ => 3-Oxohexanoyl-CoA + H+ + NADH  (cytosol)
   Genes: F4555_RS00705 [WP_004013159_1]

18. 3-hydroxyacyl-CoA dehydrogenase (3-oxododecanoyl-CoA) (HACD5), EC 1.1.1.35
   3-Oxododecanoyl-CoA + H+ + NADH <=> (S)-3-Hydroxydodecanoyl-CoA + NAD+  (cytosol)

19. 3-hydroxyacyl-CoA dehydrogenase (3-oxododecanoyl-CoA) (HACD5i), EC 1.1.1.35
   (S)-3-Hydroxydodecanoyl-CoA + NAD+ => 3-Oxododecanoyl-CoA + H+ + NADH  (cytosol)
   Genes: F4555_RS00705 [WP_004013159_1]

20. 3-hydroxyacyl-CoA dehydrogenase (3-oxotetradecanoyl-CoA) (HACD6), EC 1.1.1.35
   3-Oxotetradecanoyl-CoA + H+ + NADH <=> (S)-3-Hydroxytetradecanoyl-CoA + NAD+  (cytosol)

21. 3-hydroxyacyl-CoA dehydrogenase (3-oxotetradecanoyl-CoA) (HACD6i), EC 1.1.1.35
   (S)-3-Hydroxytetradecanoyl-CoA + NAD+ => 3-Oxotetradecanoyl-CoA + H+ + NADH  (cytosol)
   Genes: F4555_RS00705 [WP_004013159_1]

22. 3-hydroxyacyl-CoA dehydrogenase (3-oxohexadecanoyl-CoA) (HACD7), EC 1.1.1.35
   3-Oxohexadecanoyl-CoA + H+ + NADH <=> (S)-3-Hydroxyhexadecanoyl-CoA + NAD+  (cytosol)

23. 3-hydroxyacyl-CoA dehydrogenase (3-oxohexadecanoyl-CoA) (HACD7i), EC 1.1.1.35
   (S)-3-Hydroxyhexadecanoyl-CoA + NAD+ => 3-Oxohexadecanoyl-CoA + H+ + NADH  (cytosol)
   Genes: F4555_RS00705 [WP_004013159_1]

24. 3-hydroxyacyl-CoA dehydrogenase (3-oxooctadecanoyl-CoA), peroxisomal (HACD8), EC 1.1.1.35
   3-Oxooctadecanoyl-CoA + H+ + NADH <=> (S)-3-Hydroxyoctadecanoyl-CoA + NAD+  (cytosol)

25. 3-hydroxyacyl-CoA dehydrogenase (3-oxooctadecanoyl-CoA) (HACD8i), EC 1.1.1.35
   (S)-3-Hydroxyoctadecanoyl-CoA + NAD+ => 3-Oxooctadecanoyl-CoA + H+ + NADH  (cytosol)
   Genes: F4555_RS00705 [WP_004013159_1]